Beta oxidation of odd-chain fatty acids (mitochondrial) in Homo sapiens
Subsystem of blankName (QuantitativeBiology/ai-hackathon-humangem), a genome-scale metabolic model of Homo sapiens. It holds 38 reactions and 11 genes.

1. MAR03170, EC 1.3.8.7, 1.3.8.8, 1.3.8.9, 1.3.99.-
   FAD + heneicosanoyl-CoA => (2E)-heneicosenoyl-CoA + FADH2  (mitochondria)
   Genes: ACADVL or ACADL or ACADM or ACAD9

2. MAR03171, EC 4.2.1.17
   (2E)-heneicosenoyl-CoA + H2O => 3-hydroxyheneicosanoyl-CoA  (mitochondria)
   Genes: HADHA

3. MAR03172, EC 1.1.1.35, 1.1.1.211
   3-hydroxyheneicosanoyl-CoA + NAD+ => 3-oxoheneicosanoyl-CoA + H+ + NADH  (mitochondria)
   Genes: HSD17B10 and HADHA and HADH

4. MAR03173, EC 2.3.1.16, 1.1.1.211
   3-oxoheneicosanoyl-CoA + CoA => acetyl-CoA + nonadecanoyl-CoA  (mitochondria)
   Genes: HADHA and HADHB and ACAA2

5. MAR03174, EC 1.3.8.7, 1.3.8.8, 1.3.8.9, 1.3.99.-
   FAD + nonadecanoyl-CoA => (2E)-nonadecenoyl-CoA + FADH2  (mitochondria)
   Genes: ACADVL or ACADL or ACADM or ACAD9

6. MAR03175, EC 4.2.1.17
   (2E)-nonadecenoyl-CoA + H2O => 3-hydroxynonadecanoyl-CoA  (mitochondria)
   Genes: HADHA

7. MAR03176, EC 1.1.1.35, 1.1.1.211
   3-hydroxynonadecanoyl-CoA + NAD+ => 3-oxononadecanoyl-CoA + H+ + NADH  (mitochondria)
   Genes: HSD17B10 and HADHA and HADH

8. MAR03177, EC 2.3.1.16, 1.1.1.211
   3-oxononadecanoyl-CoA + CoA => acetyl-CoA + heptadecanoyl-CoA  (mitochondria)
   Genes: HADHA and HADHB and ACAA2

9. MAR03178, EC 1.3.8.7, 1.3.8.8, 1.3.8.9, 1.3.99.-
   FAD + heptadecanoyl-CoA => (2E)-heptadecenoyl-CoA + FADH2  (mitochondria)
   Genes: ACADVL or ACADL or ACADM or ACAD9

10. MAR03179, EC 4.2.1.17
   (2E)-heptadecenoyl-CoA + H2O => 3-hydroxyheptadecanoyl-CoA  (mitochondria)
   Genes: HADHA

11. MAR03180, EC 1.1.1.35, 1.1.1.211
   3-hydroxyheptadecanoyl-CoA + NAD+ => 3-oxoheptadecanoyl-CoA + H+ + NADH  (mitochondria)
   Genes: HSD17B10 and HADHA and HADH

12. MAR03181, EC 2.3.1.16, 1.1.1.211
   3-oxoheptadecanoyl-CoA + CoA => acetyl-CoA + pentadecanoyl-CoA  (mitochondria)
   Genes: HADHA and HADHB and ACAA2

13. MAR03182, EC 1.3.8.7, 1.3.8.8, 1.3.8.9, 1.3.99.-
   FAD + pentadecanoyl-CoA => (2E)-pentadecenoyl-CoA + FADH2  (mitochondria)
   Genes: ACADVL or ACADL or ACADM or ACAD9

14. MAR03183, EC 4.2.1.17
   (2E)-pentadecenoyl-CoA + H2O => 3-hydroxypentadecanoyl-CoA  (mitochondria)
   Genes: HADHA

15. MAR03184, EC 1.1.1.35, 1.1.1.211
   3-hydroxypentadecanoyl-CoA + NAD+ => 3-oxopentadecanoyl-CoA + H+ + NADH  (mitochondria)
   Genes: HSD17B10 and HADHA and HADH

16. MAR03185, EC 2.3.1.16, 1.1.1.211
   3-oxopentadecanoyl-CoA + CoA => acetyl-CoA + tridecanoyl-CoA  (mitochondria)
   Genes: HADHA and HADHB and ACAA2

17. MAR03186, EC 1.3.8.7, 1.3.8.8, 1.3.8.9, 1.3.99.-
   FAD + tridecanoyl-CoA => (2E)-tridecenoyl-CoA + FADH2  (mitochondria)
   Genes: ACADVL or ACADL or ACADM or ACAD9

18. MAR03187, EC 4.2.1.17
   (2E)-tridecenoyl-CoA + H2O => 3-hydroxytridecanoyl-CoA  (mitochondria)
   Genes: HADHA

19. MAR03188, EC 1.1.1.35, 1.1.1.211
   3-hydroxytridecanoyl-CoA + NAD+ => 3-oxotridecanoyl-CoA + H+ + NADH  (mitochondria)
   Genes: HSD17B10 and HADHA and HADH

20. MAR03189, EC 2.3.1.16, 1.1.1.211
   3-oxotridecanoyl-CoA + CoA => acetyl-CoA + undecanoyl-CoA  (mitochondria)
   Genes: HADHA and HADHB and ACAA2

21. MAR03190, EC 1.3.8.7, 1.3.99.-
   FAD + undecanoyl-CoA => (2E)-undecenoyl-CoA + FADH2  (mitochondria)
   Genes: ACADM or ACAD9

22. MAR03191, EC 4.2.1.17
   (2E)-undecenoyl-CoA + H2O => 3-hydroxyundecanoyl-CoA  (mitochondria)
   Genes: HADHA or ECHS1

23. MAR03192, EC 1.1.1.35, 1.1.1.211
   3-hydroxyundecanoyl-CoA + NAD+ => 3-oxoundecanoyl-CoA + H+ + NADH  (mitochondria)
   Genes: HSD17B10 and HADHA and HADH

24. MAR03193, EC 2.3.1.16, 1.1.1.211
   3-oxoundecanoyl-CoA + CoA => acetyl-CoA + nonanoyl-CoA  (mitochondria)
   Genes: HADHA and HADHB and ACAA2

25. MAR03194, EC 1.3.8.7, 1.3.99.-
   FAD + nonanoyl-CoA => (2E)-nonenoyl-CoA + FADH2  (mitochondria)
   Genes: ACADM or ACAD9

26. MAR03195, EC 4.2.1.17
   (2E)-nonenoyl-CoA + H2O => 3-hydroxynonanoyl-CoA  (mitochondria)
   Genes: HADHA or ECHS1

27. MAR03196, EC 1.1.1.35, 1.1.1.211
   3-hydroxynonanoyl-CoA + NAD+ => 3-oxononanoyl-CoA + H+ + NADH  (mitochondria)
   Genes: HSD17B10 and HADHA and HADH

28. MAR03197, EC 2.3.1.16, 1.1.1.211
   3-oxononanoyl-CoA + CoA => acetyl-CoA + heptanoyl-CoA  (mitochondria)
   Genes: HADHA and HADHB and ACAA2

29. MAR03198, EC 1.3.8.7, 1.3.99.-
   FAD + heptanoyl-CoA => (2E)-heptenoyl-CoA + FADH2  (mitochondria)
   Genes: ACADM or ACAD9

30. MAR03199, EC 4.2.1.17
   (2E)-heptenoyl-CoA + H2O => 3-hydroxyheptanoyl-CoA  (mitochondria)
   Genes: HADHA or ECHS1

31. MAR03200, EC 1.1.1.35, 1.1.1.211
   3-hydroxyheptanoyl-CoA + NAD+ => 3-oxoheptanoyl-CoA + H+ + NADH  (mitochondria)
   Genes: HSD17B10 and HADHA and HADH

32. MAR03201, EC 2.3.1.16, 1.1.1.211
   3-oxoheptanoyl-CoA + CoA => acetyl-CoA + pentanoyl-CoA  (mitochondria)
   Genes: HADHA and HADHB and ACAA2

33. MAR03202, EC 1.3.8.5
   FAD + pentanoyl-CoA => (2E)-pentenoyl-CoA + FADH2  (mitochondria)
   Genes: ACADSB

34. MAR03203, EC 4.2.1.17
   (2E)-pentenoyl-CoA + H2O => 3-hydroxypentanoyl-CoA  (mitochondria)
   Genes: ECHS1

35. MAR03204, EC 1.1.1.35, 1.1.1.211
   3-hydroxypentanoyl-CoA + NAD+ => 3-oxopentanoyl-CoA + H+ + NADH  (mitochondria)
   Genes: HSD17B10 and HADHA and HADH

36. acetyl-CoA:propanoyl-CoA 2-C-acetyltransferase, EC 2.3.1.16, 1.1.1.211
   3-oxopentanoyl-CoA + CoA => acetyl-CoA + propanoyl-CoA  (mitochondria)
   Genes: HADHA and HADHB and ACAA2

37. MAR03396
   (10Z)-heptadecenoyl-CoA + 7 CoA + 6 FAD + 7 H2O + 7 NAD+ => 7 acetyl-CoA + 6 FADH2 + 7 H+ + 7 NADH + propanoyl-CoA  (mitochondria)

38. MAR03397
   9-heptadecenoyl-CoA + 7 CoA + 6 FAD + 7 H2O + 7 NAD+ => 7 acetyl-CoA + 6 FADH2 + 7 H+ + 7 NADH + propanoyl-CoA  (mitochondria)